Folate Biosynthesis (SMP0426310)

Organism: Clostridium clostridioforme CM201
Category: Metabolite Pathway / Metabolic
Propagated by homology from SMP0000925

Description
The biosynthesis of folic acid begins as a product of purine nucleotides de novo biosynthesis pathway. Purine nucleotides are involved in a reaction with water through a GTP cyclohydrolase 1 protein complex, resulting in a hydrogen ion, formic acid and 7,8-dihydroneopterin 3-triphosphate. The latter compound is dephosphorylated through a dihydroneopterin triphosphate pyrophosphohydrolase resulting in the release of a pyrophosphate, hydrogen ion and 7,8-dihydroneopterin 3-phosphate. The latter product reacts with water spontaneously resulting in the release of a phosphate and a 7,8 -dihydroneopterin. 7,8 -dihydroneopterin reacts with a dihydroneopterin aldolase, releasing a glycoaldehyde and 6-hydroxymethyl-7,9-dihydropterin. Continuing, 6-hydroxymethyl-7,9-dihydropterin is phosphorylated with a ATP-driven 6-hydroxymethyl-7,8-dihydropterin pyrophosphokinase resulting in a (2-amino-4-hydroxy-7,8-dihydropteridin-6-yl)methyl diphosphate. Chorismate is metabolized by reacting with L-glutamine through a 4-amino-4-deoxychorismate synthase resulting in L-glutamic acid and 4-amino-4-deoxychorismate. The latter product is then catalyzed via an aminodeoxychorismate lyase resulting in pyruvic acid, hydrogen ion and p-aminobenzoic acid. (2-amino-4-hydroxy-7,8-dihydropteridin-6-yl)methyl diphosphate and p-aminobenzoic acid react with the help of a dihydropteroate synthase resulting in pyrophosphate and 7,8-dihydropteroic acid. This compound then reacts with L-glutamic acid through an ATP driven bifunctional folylpolyglutamate synthease / dihydrofolate synthease resulting in a 7,8-dihydrofolate monoglutamate. 7,8-dihydrofolate monoglutamate is then reduced via a NADPH mediated dihydrofolate reductase resulting in a tetrahydrofate which will continue and become a metabolite of the folate pathway